MetaCyc:sucrose degradation II (sucrose synthase) in an organism or community that the file does not name
Subsystem of Model Exported from COBRA Toolbox (emilpaulitz/PCM), a genome-scale metabolic model of an organism or community that the file does not name. It holds 4 reactions and 11 genes.

- alpha-D-Glucose 6-phosphate ⇌ D-Fructose 6-phosphate in the chloroplast. alpha-D-Glucose 6-phosphate ketol-isomerase (EC 5.3.1.9), encoded by lcl_NC_062966.1_prot_XP_047961992.1_4663.
- Adenosine 5-triphosphate + H+, proton + beta-D-Fructose ⇌ Adenosine 5-diphosphate + D-Fructose 6-phosphate in the chloroplast. ATP:D-fructose 6-phosphotransferase (EC 2.7.1.1, 2.7.1.4), encoded by LOC125202517 or lcl_NC_062965.1_prot_XP_047956879.1_1996.
- beta-D-glucose 6-phosphate ⇌ Glucose 1-phosphate in the chloroplast. Phosphoglucomutase (EC 5.4.2.2), encoded by LOC125214301 or lcl_NC_062967.1_prot_XP_047971213.1_5424 or lcl_NC_062967.1_prot_XP_047971214.1_5425 or lcl_NC_062967.1_prot_XP_047971386.1_8127 or lcl_NC_062967.1_prot_XP_047971387.1_8128 or lcl_NC_062968.1_prot_XP_047982514.1_937 or lcl_NC_062968.1_prot_XP_047982515.1_938 or lcl_NC_062968.1_prot_XP_047982516.1_939.
- 2 H+, proton + Glucose 1-phosphate ⇌ D-Glucose 6-phosphate in the chloroplast. alpha-D-glucose 1,6-phosphomutase (EC 5.4.2.2), encoded by LOC125214301 or lcl_NC_062967.1_prot_XP_047971213.1_5424 or lcl_NC_062967.1_prot_XP_047971214.1_5425.

Genes: lcl_NC_062966.1_prot_XP_047961992.1_4663, LOC125214301, lcl_NC_062967.1_prot_XP_047971213.1_5424, lcl_NC_062967.1_prot_XP_047971214.1_5425, lcl_NC_062967.1_prot_XP_047971386.1_8127, lcl_NC_062967.1_prot_XP_047971387.1_8128, lcl_NC_062968.1_prot_XP_047982514.1_937, lcl_NC_062968.1_prot_XP_047982515.1_938, lcl_NC_062968.1_prot_XP_047982516.1_939, LOC125202517, lcl_NC_062965.1_prot_XP_047956879.1_1996